Transport, mitochondria in an organism or community that the file does not name
Subsystem of iCZ843_H_2 (abzuniga22/gem3), a genome-scale metabolic model of an organism or community that the file does not name. It holds 58 reactions and 24 genes.
The model file names no subsystems; reactions are grouped by the subsystem or pathway that their identifiers have in BiGG, VMH, KEGG or MetaCyc, so a group may be only a fragment of its pathway.

1. 1-Aminocyclopropane-1-carboxylate transport, mitochondria
   1-Aminocyclopropane-1-carboxylate [cytoplasm] ⇌ 1-Aminocyclopropane-1-carboxylate [mitochondrion]

2. 2,3-Dihydroxy-3-methylbutanoate transport, mitochondria
   (R)-2,3-Dihydroxy-3-methylbutanoate [cytoplasm] ⇌ (R)-2,3-Dihydroxy-3-methylbutanoate [mitochondrion]

3. glycerate transport, mitochondria
   D-Glycerate 2-phosphate [cytoplasm] ⇌ D-Glycerate 2-phosphate [mitochondrion]

4. Gamma-aminobutyric acid permease, mitochondrial
   4-Aminobutanoate [cytoplasm] + H+ [cytoplasm] → 4-Aminobutanoate [mitochondrion] + H+ [mitochondrion]

5. 4-Methyl-2-oxopentanoate transport via diffusion, mitochondria
   4-Methyl-2-oxopentanoate [cytoplasm] ⇌ 4-Methyl-2-oxopentanoate [mitochondrion]

6. 5-Formyltetrahydrofolate uptake carrier, mitochondria
   5-Formyltetrahydrofolate [cytoplasm] + H+ [cytoplasm] ⇌ 5-Formyltetrahydrofolate [mitochondrion] + H+ [mitochondrion]

7. 5-Methylthioadenosine transport via diffusion, mitochondria
   5-Methylthioadenosine [cytoplasm] ⇌ 5-Methylthioadenosine [mitochondrion]

8. Acetyl-CoA:CoA antiporter, mitochondrial
   Acetyl-CoA [cytoplasm] + Coenzyme A [mitochondrion] ⇌ Acetyl-CoA [mitochondrion] + Coenzyme A [cytoplasm]
   Genes: maker_Scaffold_645-augustus-gene-0.44

9. efflux pump for O-acetylserine, mitochondria
   O-Acetyl-L-serine [mitochondrion] → O-Acetyl-L-serine [cytoplasm]
   Genes: maker_Scaffold_1412-snap-gene-0.71

10. Neutral amino acid transporter (ala-L), mitochondrial
   L-Alanine [cytoplasm] + Sodium [cytoplasm] ⇌ L-Alanine [mitochondrion] + Sodium [mitochondrion]
   Genes: genemark_Scaffold_243-abinit-gene-0.28

11. Amino acid transporter (ala-L), mitochondrial
   L-Alanine [cytoplasm] + H+ [cytoplasm] ⇌ L-Alanine [mitochondrion] + H+ [mitochondrion]
   Genes: maker_Scaffold_97-snap-gene-0.144

12. Allantoin permease, mitochondrial
   Allantoin [cytoplasm] + H+ [cytoplasm] ⇌ Allantoin [mitochondrion] + 2 H+ [mitochondrion]

13. allantoate transport via diffusion, mitochondria
   Allantoate [cytoplasm] ⇌ Allantoate [mitochondrion]

14. S-Adenosylmethioninamine transport via diffusion, mitochondria
   S-Adenosylmethioninamine [cytoplasm] ⇌ S-Adenosylmethioninamine [mitochondrion]

15. Asparagine/Na+ symporter, mitochondrial
   L-Asparagine [cytoplasm] + Sodium [cytoplasm] ⇌ L-Asparagine [mitochondrion] + H+ [mitochondrion] + Sodium [mitochondrion]
   Genes: genemark_Scaffold_243-abinit-gene-0.28

16. Aspartate:Na+ symporter, mitochondrial
   L-Aspartate [cytoplasm] + Sodium [cytoplasm] ⇌ L-Aspartate [mitochondrion] + Sodium [mitochondrion]

17. Deoxynucleotide carrier (dgtp), mitochondrial
   dGDP [cytoplasm] + dGTP [mitochondrion] ⇌ dGDP [mitochondrion] + dGTP [cytoplasm] + H+ [mitochondrion]
   Genes: maker_Scaffold_651-snap-gene-0.170

18. (S)-Dihydroorotate transport via diffusion, mitochondria
   (S)-Dihydroorotate [cytoplasm] ⇌ (S)-Dihydroorotate [mitochondrion] + H+ [mitochondrion]

19. FADH2 transport, mitochondria
   Flavin adenine dinucleotide reduced [cytoplasm] ⇌ Flavin adenine dinucleotide reduced [mitochondrion]

20. FAD transport by free diffusion, mitochondria
   Flavin adenine dinucleotide oxidized [cytoplasm] ⇌ Flavin adenine dinucleotide oxidized [mitochondrion]

21. formate transport out via proton symport, mitochondrial
   Formate [mitochondrion] + H+ [mitochondrion] → Formate [cytoplasm] + H+ [cytoplasm]
   Genes: maker_Scaffold_134-augustus-gene-0.162

22. glycolate transport, mitochondria
   Glycolate [cytoplasm] ⇌ Glycolate [mitochondrion]

23. Neutral amino acid transporter (gly), mitochondrial
   Glycine [cytoplasm] + Sodium [cytoplasm] ⇌ Glycine [mitochondrion] + Sodium [mitochondrion]
   Genes: genemark_Scaffold_243-abinit-gene-0.28

24. GMP transport, mitochondria
   GMP [cytoplasm] ⇌ GMP [mitochondrion] + H+ [mitochondrion]

25. hydrogen transport, mitochondria
   H2 [cytoplasm] ⇌ H2 [mitochondrion]

26. homocysteine transport, mitochondria
   L-Homocysteine [cytoplasm] ⇌ L-Homocysteine [mitochondrion]

27. Vacuolar amino acid transporter (ile-L), mitochondrial
   H+ [cytoplasm] + L-Isoleucine [cytoplasm] ⇌ H+ [mitochondrion] + L-Isoleucine [mitochondrion]

28. Vacuolar amino acid transporter (leu-L), mitochondrial
   H+ [cytoplasm] + L-Leucine [cytoplasm] ⇌ H+ [mitochondrion] + L-Leucine [mitochondrion]

29. 5,10-Methenyltetrahydrofolate uptake carrier, mitochondria
   H+ [cytoplasm] + 5,10-Methenyltetrahydrofolate [cytoplasm] ⇌ H+ [mitochondrion] + 5,10-Methenyltetrahydrofolate [mitochondrion]
   Genes: maker_Scaffold_300-augustus-gene-0.50

30. Na+-translocating F-type ATPase, mitochondrial, EC 3.6.3.15, 3.6.3.7
   ATP [mitochondrion] + H2O [mitochondrion] + Sodium [mitochondrion] → ADP [mitochondrion] + H+ [mitochondrion] + Sodium [cytoplasm] + Phosphate [mitochondrion]
   Genes: (maker_Scaffold_1766-augustus-gene-0.20) or (snap_masked_Scaffold_291-abinit-gene-0.19 and snap_masked_Scaffold_291-abinit-gene-0.6) or (snap_masked_Scaffold_961-abinit-gene-0.3)

31. Na+/H+ antiporter, mitochondrial
   H+ [mitochondrion] + Sodium [cytoplasm] ⇌ H+ [cytoplasm] + Sodium [mitochondrion]
   Genes: maker_Scaffold_208-augustus-gene-0.149

32. Voltage-sensitive Na+ channel, mitochondrial
   Sodium [cytoplasm] ⇌ Sodium [mitochondrion]
   Genes: maker_Scaffold_141-augustus-gene-0.146

33. nadh transport, mitochondrial
   Nicotinamide adenine dinucleotide - reduced [cytoplasm] → Nicotinamide adenine dinucleotide - reduced [mitochondrion]

34. nad transport, mitochondrial
   Nicotinamide adenine dinucleotide [cytoplasm] ⇌ Nicotinamide adenine dinucleotide [mitochondrion]

35. Dicarboxylate/tricarboxylate carrier (oaa:cit), mitochondrial
   Citrate [mitochondrion] + Oxaloacetate [cytoplasm] → Citrate [cytoplasm] + Oxaloacetate [mitochondrion]
   Genes: maker_Scaffold_916-snap-gene-0.4

36. Dicarboxylate/tricarboxylate carrier (akg:cit), mitochondrial
   2-Oxoglutarate [cytoplasm] + Citrate [mitochondrion] ⇌ 2-Oxoglutarate [mitochondrion] + Citrate [cytoplasm]
   Genes: maker_Scaffold_916-snap-gene-0.4

37. Dicarboxylate/tricarboxylate carrier (akg:icit), mitochondrial
   2-Oxoglutarate [cytoplasm] + Isocitrate [mitochondrion] ⇌ 2-Oxoglutarate [mitochondrion] + Isocitrate [cytoplasm]
   Genes: maker_Scaffold_916-snap-gene-0.4

38. Dicarboxylate/tricarboxylate carrier (oaa:akg), mitochondrial
   2-Oxoglutarate [mitochondrion] + Oxaloacetate [cytoplasm] → 2-Oxoglutarate [cytoplasm] + Oxaloacetate [mitochondrion]
   Genes: maker_Scaffold_916-snap-gene-0.4

39. Dicarboxylate/tricarboxylate carrier (mal:oaa), mitochondrial
   L-Malate [mitochondrion] + Oxaloacetate [cytoplasm] ⇌ L-Malate [cytoplasm] + Oxaloacetate [mitochondrion]
   Genes: maker_Scaffold_916-snap-gene-0.4 Closed in the default model.

40. Dicarboxylate/tricarboxylate carrier (mal:icit), mitochondrial
   Isocitrate [mitochondrion] + L-Malate [cytoplasm] ⇌ Isocitrate [cytoplasm] + L-Malate [mitochondrion]
   Genes: maker_Scaffold_916-snap-gene-0.4

41. Dicarboxylate/tricarboxylate carrier (oaa:icit), mitochondrial
   Isocitrate [mitochondrion] + Oxaloacetate [cytoplasm] ⇌ Isocitrate [cytoplasm] + Oxaloacetate [mitochondrion]
   Genes: maker_Scaffold_916-snap-gene-0.4

42. mitochondrial basic amino acid transporter, orn for arg-L
   L-Arginine [mitochondrion] + L-Ornithine [cytoplasm] ⇌ L-Arginine [cytoplasm] + L-Ornithine [mitochondrion]
   Genes: maker_Scaffold_225-augustus-gene-0.195

43. Phosphate carrier, mitochondrial
   Phosphate [cytoplasm] ⇌ Phosphate [mitochondrion]
   Genes: maker_Scaffold_591-augustus-gene-0.57

44. Pi:Na+ symporter, mitochondrial
   Sodium [cytoplasm] + Phosphate [cytoplasm] ⇌ Sodium [mitochondrion] + Phosphate [mitochondrion]
   Genes: (genemark_Scaffold_132-abinit-gene-0.10) or (maker_Scaffold_210-snap-gene-0.15)

45. pantothentate transport, mitochondria
   (R)-Pantothenate [cytoplasm] ⇌ (R)-Pantothenate [mitochondrion]

46. Proline/Na+ symporter, mitochondrial
   Sodium [cytoplasm] + L-Proline [cytoplasm] ⇌ Sodium [mitochondrion] + L-Proline [mitochondrion]
   Genes: genemark_Scaffold_243-abinit-gene-0.28

47. putrecine:proton symporter (irreversible), mitochondria
   H+ [cytoplasm] + Putrescine [cytoplasm] → H+ [mitochondrion] + Putrescine [mitochondrion]

48. Selenite transport via diffusion, mitochondria
   Selenite [cytoplasm] ⇌ Selenite [mitochondrion]

49. Neutral amino acid transporter (ser-L), mitochondrial
   Sodium [cytoplasm] + L-Serine [cytoplasm] ⇌ Sodium [mitochondrion] + L-Serine [mitochondrion]
   Genes: genemark_Scaffold_243-abinit-gene-0.28

50. Sulfate:Na+ symporter, mitochondrial
   Sodium [cytoplasm] + Sulfate [cytoplasm] ⇌ Sodium [mitochondrion] + Sulfate [mitochondrion]
   Genes: genemark_Scaffold_458-abinit-gene-0.18

51. spermidine:proton symporter (irreversible), mitochondria
   H+ [cytoplasm] + Spermidine [cytoplasm] → H+ [mitochondrion] + Spermidine [mitochondrion]

52. spermidine:proton antiporter (reversible), mitochondria
   H+ [mitochondrion] + Spermidine [cytoplasm] ⇌ H+ [cytoplasm] + Spermidine [mitochondrion]
   Genes: (maker_Scaffold_782-augustus-gene-0.24) or (maker_Scaffold_234-augustus-gene-0.204)

53. Neutral amino acid transporter (thr-L), mitochondrial
   Sodium [cytoplasm] + L-Threonine [cytoplasm] ⇌ Sodium [mitochondrion] + L-Threonine [mitochondrion]
   Genes: genemark_Scaffold_243-abinit-gene-0.28

54. Thiosulfate porter, mitochondria, EC 3.6.3.25
   ATP [cytoplasm] + H2O [cytoplasm] + Thiosulfate [cytoplasm] → ADP [cytoplasm] + H+ [cytoplasm] + Phosphate [cytoplasm] + Thiosulfate [mitochondrion]
   Genes: genemark_Scaffold_1758-abinit-gene-0.4 and maker_Scaffold_325-snap-gene-0.220

55. udp intracellular transport, mitochondria
   UDP [cytoplasm] ⇌ UDP [mitochondrion]

56. Urate permease, mitochondrial
   H+ [cytoplasm] + Urate [cytoplasm] ⇌ H+ [mitochondrion] + Urate [mitochondrion]
   Genes: maker_Scaffold_5-augustus-gene-0.195

57. Glutamate:gamma-aminobutyrate antiporter, mitochondrial irreversible
   4-Aminobutanoate [cytoplasm] + L-Glutamate [mitochondrion] → 4-Aminobutanoate [mitochondrion] + L-Glutamate [cytoplasm]

58. Glutamate:Na+ symporter, mitochondrial
   L-Glutamate [cytoplasm] + Sodium [cytoplasm] ⇌ L-Glutamate [mitochondrion] + Sodium [mitochondrion]